KB18 (AGStecher/OMM12-Resource): anaerobic energy metabolism (invertebrates, cytosol)
Organism: Acutalibacter muris
18 reactions and 4 genes.

reaction | equation | compartment | EC | gene rule | PMID
L-Aspartate:2-oxoglutarate aminotransferase | 2-Oxoglutarate + L-Aspartate <-> L-Glutamate + Oxaloacetate | cytosol | 2.6.1.1 | QQR32018_1 | -
L-Phenylalanine:2-oxoglutarate aminotransferase | 2-Oxoglutarate + L-Phenylalanine <-> L-Glutamate + Phenylpyruvate | cytosol | 2.6.1.1, 2.6.1.57, 2.6.1.27 | QQR32018_1 | -
L-Tyrosine:2-oxoglutarate aminotransferase | 2-Oxoglutarate + L-Tyrosine <-> L-Glutamate + p-hydroxyphenylpyruvate | cytosol | 2.6.1.1 | QQR32018_1 | -
L-Cysteine:2-oxoglutarate aminotransferase | 2-Oxoglutarate + L-Cysteine <-> L-Glutamate + Mercaptopyruvate | cytosol | 2.6.1.1 | QQR32018_1 | -
L-Cysteate:2-oxoglutarate aminotransferase | 2-Oxoglutarate + L-Cysteate <-> L-Glutamate + 3-Sulfopyruvate | cytosol | 2.6.1.1 | QQR32018_1 | -
3-Sulfino-L-alanine:2-oxoglutarate aminotransferase | 2-Oxoglutarate + 3-Sulfinoalanine <-> L-Glutamate + 3-Sulfinopyruvate | cytosol | 2.6.1.1 | QQR32018_1 | -
L-erythro-4-Hydroxyglutamate:2-oxoglutarate aminotransferase | 2-Oxoglutarate + (2S,4R)-2-amino-4-hydroxypentanedioate <-> L-Glutamate + (2R)-2-hydroxy-4-oxopentanedioate | cytosol | 2.6.1.1 | QQR32018_1 | -
GTP:oxaloacetate carboxy-lyase (adding GTP;phosphoenolpyruvate-forming) | Oxaloacetate + GTP -> CO2 + Phosphoenolpyruvate + GDP | cytosol | 4.1.1.32 | QQR31026_1 | -
ATP:pyruvate 2-O-phosphotransferase | H+ + ADP + Phosphoenolpyruvate -> Pyruvate + ATP | cytosol | 2.7.1.40 | QQR28601_1 | -
GTP:pyruvate 2-O-phosphotransferase | H+ + Phosphoenolpyruvate + GDP -> Pyruvate + GTP | cytosol | 2.7.1.40 | QQR28601_1 | -
CTP:pyruvate 2-O-phosphotransferase | H+ + Phosphoenolpyruvate + CDP -> Pyruvate + CTP | cytosol | 2.7.1.40 | QQR28601_1 | -
UTP:pyruvate 2-O-phosphotransferase | H+ + UDP + Phosphoenolpyruvate -> Pyruvate + UTP | cytosol | 2.7.1.40 | QQR28601_1 | -
ITP:pyruvate 2-O-phosphotransferase | H+ + Phosphoenolpyruvate + IDP -> Pyruvate + ITP | cytosol | 2.7.1.40 | QQR28601_1 | -
ITP:oxaloacetate carboxy-lyase (adding ITP; phosphoenolpyruvate-forming) | Oxaloacetate + ITP -> CO2 + Phosphoenolpyruvate + IDP | cytosol | 4.1.1.32 | QQR31026_1 | -
dATP:pyruvate 2-O-phosphotransferase | H+ + Phosphoenolpyruvate + dADP -> Pyruvate + dATP | cytosol | 2.7.1.40 | QQR28601_1 | -
dGTP:pyruvate 2-O-phosphotransferase | H+ + Phosphoenolpyruvate + dGDP -> Pyruvate + dGTP | cytosol | 2.7.1.40 | QQR28601_1 | -
NTP:pyruvate O2-phosphotransferase | H+ + Phosphoenolpyruvate + NDP -> Pyruvate + NTP | cytosol | 2.7.1.40 | QQR28601_1 | -
alanine racemase | L-Alanine <-> D-Alanine | cytosol | 5.1.1.10, 5.1.1.1 | QQR28619_1 | -

Genes: QQR28601_1, QQR32018_1, QQR28619_1, QQR31026_1